Organism: Bos taurus
Category: Metabolic

Summary
A triglyceride (TG, triacylglycerol, TAG, or triacylglyceride) is an ester derived from glycerol and three fatty acids. Triglycerides are the main constituents of body fat in humans and other animals, as well as vegetable fat. They are also present in the blood to enable the bidirectional transference of adipose fat and blood glucose from the liver, and are a major component of human skin oils (Wikipedia). De novo biosynthesis of triglycerides is also known as the phosphatidic acid pathway, and it is mainly associated with the liver and adipose tissue. All membrane-localized enzymes are coloured dark green in the image. First, dihydroxyacetone phosphate (or glycerone phosphate) from glycolysis is used by the cytosolic enzyme glycerol-3-phosphate dehydrogenase [NAD(+)] to synthesize sn-glycerol 3-phosphate. Second, the mitochondrial outer membrane enzyme glycerol-3-phosphate acyltransferase esterifies an acyl-group to the sn-1 position of sn-glycerol 3-phosphate to form 1-acyl-sn-glycerol 3-phosphate (lysophosphatidic acid or LPA). The next three steps are localized to the endoplasmic reticulum membrane. The enzyme 1-acyl-sn-glycerol-3-phosphate acyltransferase converts LPA into phosphatidic acid (1,2-diacyl-sn-glycerol 3-phosphate) by esterifying an acyl-group to the sn-2 position of the glycerol backbone. Next, magnesium-dependent phosphatidate phosphatase catalyzes the conversion of phosphatidic acid into diacylglycerol. Last, the enzyme diacylglycerol O-acyltransferase synthesizes triacylglycerol from diacylglycerol and a fatty acyl-CoA.

Steps
1. NADH + Dihydroxyacetone phosphate + Hydrogen Ion => NAD + Glycerol 3-phosphate; catalysed by Glycerol-3-phosphate dehydrogenase [NAD(+)], cytoplasmic (GPD1)
2. gamma-Linolenoyl-CoA + Glycerol 3-phosphate => Coenzyme A + LPA(18:3(6Z,9Z,12Z)/0:0); catalysed by Dihydroxyacetone phosphate acyltransferase (GNPAT)
3. Transport: LPA(18:3(6Z,9Z,12Z)/0:0) [Mitochondrial Outer Membrane] => LPA(18:3(6Z,9Z,12Z)/0:0) [Endoplasmic Reticulum Membrane]
4. LPA(18:3(6Z,9Z,12Z)/0:0) + Eicosadienoyl-CoA => Coenzyme A + PA(18:3(6Z,9Z,12Z)/20:2(11Z,14Z)); catalysed by 1-acyl-sn-glycerol-3-phosphate acyltransferase alpha (AGPAT1)
5. PA(18:3(6Z,9Z,12Z)/20:2(11Z,14Z)) + Water => DG(18:3(6Z,9Z,12Z)/20:2(11Z,14Z)/0:0) + Phosphate; catalysed by Lipin 1 (LPIN1)
6. DG(18:3(6Z,9Z,12Z)/20:2(11Z,14Z)/0:0) + Docosadienoyl-CoA => Coenzyme A + TG(18:3(6Z,9Z,12Z)/20:2(11Z,14Z)/22:2(13Z,16Z)); catalysed by Diacylglycerol O-acyltransferase 1 (DGAT1)

Linked pathways
Glycolysis via Dihydroxyacetone phosphate

Proteins
Glycerol-3-phosphate dehydrogenase [NAD(+)], cytoplasmic (GPD1, Q5EA88); Dihydroxyacetone phosphate acyltransferase (GNPAT, A4IF87); Lipin 1 (LPIN1, E1BPE8); Diacylglycerol O-acyltransferase 1 (DGAT1, Q8MK44); 1-acyl-sn-glycerol-3-phosphate acyltransferase alpha (AGPAT1, Q95JH2)

Metabolites
Coenzyme A; DG(18:3(6Z,9Z,12Z)/20:2(11Z,14Z)/0:0); Dihydroxyacetone phosphate; Docosadienoyl-CoA; Eicosadienoyl-CoA; Glycerol 3-phosphate; Hydrogen Ion; LPA(18:3(6Z,9Z,12Z)/0:0); NAD; NADH; PA(18:3(6Z,9Z,12Z)/20:2(11Z,14Z)); Phosphate; TG(18:3(6Z,9Z,12Z)/20:2(11Z,14Z)/22:2(13Z,16Z)); Water; gamma-Linolenoyl-CoA

Pathway: De Novo Triacylglycerol Biosynthesis TG(18:3(6Z,9Z,12Z)/20:2(11Z,14Z)/22:2(13Z,16Z)) (SMP0075709, PW076725)